Galactose metabolism in Staphylococcus aureus Bmb9393
Subsystem of 1321369.3 (emmamglass/PATHGENN), a genome-scale metabolic model of Staphylococcus aureus Bmb9393. It holds 13 reactions and 20 genes.
The model file names no subsystems; reactions are grouped by the subsystem or pathway that their identifiers have in BiGG, VMH, KEGG or MetaCyc, so a group may be only a fragment of its pathway.
Gene identifiers with a prefix, such as saur:SABB_01605, appear to be sequence matches in KEGG and can belong to other species.

- Dulcose + Protein N-pros-phosphohistidine <=> Galactitol 1-phosphate + Protein histidine in the cytosol. Protein-N(pai)-phosphohistidine:sugar N(pai)-phosphotransferase (EC 2.7.1.69), encoded by saur:SABB_01605 or sau:SA0237 or sar:SAR0240.
- beta-Lactose + Protein N-pros-phosphohistidine <=> Lactose-6-phosphate + Protein histidine in the cytosol. Protein-N(pai)-phosphohistidine:sugar N(pai)-phosphotransferase (EC 2.7.1.69), encoded by sav:SAV2190 or sau:SA1993.
- H2O + Lactose-6-phosphate <=> beta-D-Glucose + 6-Phospho-D-galactose in the cytosol. Lactose 6-phosphate 6-phosphogalactohydrolase (EC 3.2.1.85), encoded by sax:USA300HOU_2182.
- 6-Phospho-D-galactose <=> D-Tagatose 6-phosphate in the cytosol. D-Galactose 6-phosphate ketol-isomerase (EC 5.3.1.26), encoded by sau:SA1997 or sam:MW2120.
- ATP + D-Tagatose 6-phosphate <=> D-Tagatose 1,6-biphosphate + ADP + H+ in the cytosol. ATP:D-tagatose-6-phosphate 1-phosphotransferase (EC 2.7.1.11, 2.7.1.144, 2.7.1.56), encoded by sam:MW2119 or sah:SaurJH1_1789.
- D-Tagatose 1,6-biphosphate <=> Glycerone-phosphate + Glyceraldehyde3-phosphate in the cytosol. D-Tagatose 1,6-Bisphosphate D-Glyceraldehyde-3-Phosphate-Lyase (Glycerone-Phosphate-Forming) (EC 4.1.2.40), encoded by sau:SA1994.
- CTP + D-Tagatose 6-phosphate <=> H+ + CDP + D-Tagatose 1,6-biphosphate in the cytosol. CTP:D-Tagatose 6-phosphate 1-phosphotransferase (EC 2.7.1.11), encoded by sah:SaurJH1_1789.
- ITP + D-Tagatose 6-phosphate <=> H+ + IDP + D-Tagatose 1,6-biphosphate in the cytosol. ITP:D-Tagatose 6-phosphate 1-phosphotransferase (EC 2.7.1.11), encoded by sah:SaurJH1_1789.
- UTP + D-Tagatose 6-phosphate <=> UDP + H+ + D-Tagatose 1,6-biphosphate in the cytosol. UTP:D-Tagatose 6-phosphate 1-phosphotransferase (EC 2.7.1.11), encoded by sah:SaurJH1_1789.
- UDP-glucose <=> UDP-galactose in the cytosol. 4-epimerase (EC 5.1.3.2), encoded by dtm:BJL86_2650 or puv:PUV_23990 or sar:SAR0164 or sar:SAR0130 or baco:OXB_0094 or nid:NPIRD3C_0021.
- H2O + Sucrose <=> D-Fructose + ALPHA-D-GLUCOSE in the cytosol. Sucrose Alpha-Glucohydrolase (EC 3.2.1.10, 3.2.1.20, 3.2.1.26), encoded by sac:SACOL1551 or dco:SAMEA4475696_1400 or suk:SAA6008_02079.
- Stachyose + H2O <=> Manninotriose + D-Fructose in the cytosol. Stachyose Fructohydrolase (EC 3.2.1.26), encoded by suk:SAA6008_02079.
- Melitose + H2O <=> Melibiose + D-Fructose in the cytosol. Raffinose Fructohydrolase (EC 3.2.1.26), encoded by suk:SAA6008_02079.